97253.0 (lanl/friendlyNets): Lipopolysaccharide biosynthesis
Organism: Eubacterium plexicaudatum
7 reactions and 9 genes.
The model file names no subsystems; reactions are grouped by the subsystem or pathway that their identifiers have in BiGG, VMH, KEGG or MetaCyc, so a group may be only a fragment of its pathway.

- Sedoheptulose7-phosphate <-> D-Glycero-D-manno-heptose7-phosphate in the cytosol. D-glycero-beta-D-manno-heptose-7-phosphate aldose-ketose-isomerase (EC 5.3.1.28), encoded by KAI4448526.1 or KAI4450907.1.
- D-Glycero-D-manno-heptose7-phosphate + ATP -> D-Glycero-D-manno-heptose1-7-bisphosphate + ADP + H+ in the cytosol. ATP:D-glycero-beta-D-manno-heptose 7-phosphate 1-phosphotransferase (EC 2.7.1.167), encoded by KAI4450904.1 or KAI4450904.1.
- H2O + D-Glycero-D-manno-heptose1-7-bisphosphate -> D-Glycero-D-manno-heptose1-phosphate + Phosphate in the cytosol. D-glycero-beta-D-manno-heptose 1,7-bisphosphate 7-phosphohydrolase (EC 3.1.3.82), encoded by KAI4450906.1.
- ATP + D-Glycero-D-manno-heptose1-phosphate -> ADP-D-glycero-D-manno-heptose + PPi in the cytosol. ATP:D-glycero-beta-D-manno-heptose 1-phosphate adenylyltransferase (EC 2.7.7.70), encoded by KAI4450904.1 or KAI4450904.1.
- KDO + CTP -> CMP-KDO + PPi + H+ in the cytosol. CTP:3-deoxy-D-manno-octulosonate cytidylyltransferase (EC 2.7.7.38), encoded by KAI4448334.1.
- UDP-N-acetylglucosamine + H+ + HMA -> UDP-3-O-(beta-hydroxymyristoyl)-N-acetylglucosamine + ACP in the cytosol. (R)-3-Hydroxytetradecanoly-[acyl-carrier-protein]:UDP-N-acetyl-glucosamine 3-O-(3-hydroxytetradecanoyl)transferase (EC 2.3.1.129), encoded by KAI4445655.1 or KAI4448008.1 or KAI4449407.1 or KAI4447426.1.
- Sedoheptulose7-phosphate <-> (5R)-5-[(1R)-1-hydroxy-2-(phosphonatooxy)ethyl]-alpha-D-lyxopyranose in the cytosol. D-glycero-alpha-D-manno-heptose 7-phosphate aldose-ketose-isomerase (EC 5.3.1.28), encoded by KAI4448526.1 or KAI4450907.1.

Genes: KAI4450904.1, KAI4450906.1, KAI4448526.1, KAI4450907.1, KAI4448334.1, KAI4445655.1, KAI4448008.1, KAI4449407.1, KAI4447426.1